One subsystem of Model Exported from COBRA Toolbox (SystemsBioinformatics/pub-data), a genome-scale metabolic model of Lactiplantibacillus plantarum WCFS1: 3 reactions and 3 genes.
The model file names no subsystems; reactions are grouped by the subsystem or pathway that their identifiers have in BiGG, VMH, KEGG or MetaCyc, so a group may be only a fragment of its pathway.

reaction | equation | compartment | EC | gene rule | PMID
undecaprenol kinase | ATP + Undecaprenol → ADP + H + Undecaprenyl phosphate | cytosol | - | COBRAProtein375 | -
dTDP 4 dehydrorhamnose reductase | dTDP 6 deoxy L mannose + Nicotinamide adenine dinucleotide phosphate ⇌ dTDP 4 dehydro 6 deoxy L mannose + H + Nicotinamide adenine dinucleotide phosphate reduced | cytosol | - | COBRAProtein473 | -
acetolactate decarboxylase | S 2 Acetolactate + H → R Acetoin + CO2 | cytosol | 4.1.1.5 | COBRAProtein716 | -

Subsystem: Carbohydrate Metabolism